One subsystem of The Consensus Genome-Scale Metabolic Model of Yeast (KingriderHossein/auxoyeast-repro), a genome-scale metabolic model of an organism or community that the file does not name: 57 reactions and 23 genes.

- ATP [cytoplasm] + glutathione [cytoplasm] + H2O [cytoplasm] → ADP [cytoplasm] + glutathione [vacuole] + H+ [cytoplasm] + phosphate [cytoplasm]. reduced glutathione via ABC system, encoded by YCF1.
- glutathione [cytoplasm] ⇌ glutathione [vacuole]. glutathione transport, encoded by YCF1 or BPT1.
- ATP [cytoplasm] + H2O [cytoplasm] + taurocholic acid [cytoplasm] → ADP [cytoplasm] + H+ [cytoplasm] + phosphate [cytoplasm] + taurocholic acid [vacuole]. taurcholate via ABC system, encoded by YBT1.
- glycogen [cytoplasm] → glycogen [vacuole]. glycogen vacuolar 'transport' via autophagy, no gene assigned.
- H+ [vacuole] + L-aspartate [vacuole] → H+ [cytoplasm] + L-aspartate [cytoplasm]. L-aspartate transport, encoded by AVT6.
- H+ [vacuole] + L-cystine [vacuole] → H+ [cytoplasm] + L-cystine [cytoplasm]. L-cystine transport, encoded by ERS1.
- H+ [vacuole] + L-glutamate [vacuole] → H+ [cytoplasm] + L-glutamate [cytoplasm]. L-glutamate transport, encoded by AVT6.
- H+ [vacuole] + putrescine [cytoplasm] ⇌ H+ [cytoplasm] + putrescine [vacuole]. putrescine transport, encoded by TPO1 or TPO4.
- H+ [vacuole] + spermidine [cytoplasm] ⇌ H+ [cytoplasm] + spermidine [vacuole]. spermidine transport, encoded by TPO1 or TPO4.
- H+ [vacuole] + spermine [cytoplasm] ⇌ H+ [cytoplasm] + spermine [vacuole]. spermine transport, encoded by TPO2 or TPO1 or TPO4 or TPO3.
- D-glucose [cytoplasm] ⇌ D-glucose [vacuole]. glucose transport, vacuolar, encoded by YBR241C.
- H+ [cytoplasm] ⇌ H+ [vacuole]. H+ diffusion, no gene assigned.
- phosphate [cytoplasm] ⇌ phosphate [vacuole]. phosphate transport, encoded by PHO91.
- trehalose [cytoplasm] ⇌ trehalose [vacuole]. trehalose vacuolar transport, no gene assigned.
- H2O [cytoplasm] ⇌ H2O [vacuole]. water diffusion, no gene assigned.
- sodium [vacuole] + potassium [vacuole] + chloride [vacuole] ⇌ potassium [cytoplasm] + sodium [cytoplasm] + chloride [cytoplasm]. Vacuolar cation-chloride cotransporter 1 (Vacuolar homolog of CCC family protein 1) (EC 3.6.3.7), encoded by VHC1. NOTES: added after new annotation (PR #142)
- D-fructose [cytoplasm] ⇌ D-fructose [vacuole]. Probable metabolite transport protein YBR241C, encoded by YBR241C. NOTES: added after new annotation (PR #142)
- D-galactose [cytoplasm] ⇌ D-galactose [vacuole]. Probable metabolite transport protein YBR241C, encoded by YBR241C. NOTES: added after new annotation (PR #142)
- H2O [vacuole] + Ca(2+) [cytoplasm] + ATP [vacuole] → H+ [vacuole] + phosphate [vacuole] + Ca(2+) [vacuole] + ADP [vacuole]. Calcium-transporting ATPase 2 (EC 3.6.3.8) (Vacuolar Ca(2+)-ATPase), encoded by PMC1. NOTES: added after new annotation (PR #142)
- H+ [cytoplasm] + Ala-Glu [cytoplasm] ⇌ H+ [vacuole] + Ala-Glu [vacuole]. L-alanyl-L-glutamate transport in via proton symport, no gene assigned. NOTES: added after the Biolog update (PR #149); rhea:35131;Ala-Glu_N Source
- H+ [cytoplasm] + Ala-Thr [cytoplasm] ⇌ H+ [vacuole] + Ala-Thr [vacuole]. Ala-Thr transport via proton symport, no gene assigned. NOTES: added after the Biolog update (PR #149); Ala-Thr_N Source
- H+ [cytoplasm] + Gly-Met [cytoplasm] ⇌ H+ [vacuole] + Gly-Met [vacuole]. Gly-Met transport via proton symport, no gene assigned. NOTES: added after the Biolog update (PR #149); seed:rxn12552;Gly-Met_N Source
- H+ [cytoplasm] + Gly-Gln [cytoplasm] ⇌ H+ [vacuole] + Gly-Gln [vacuole]. Gly-Gln transport via proton symport, no gene assigned. NOTES: added after the Biolog update (PR #149); seed:rxn12555;Gly-Gln_N Source
- H+ [cytoplasm] + Ala-Gln [cytoplasm] ⇌ H+ [vacuole] + Ala-Gln [vacuole]. Ala-Gln transport via proton symport, no gene assigned. NOTES: added after the Biolog update (PR #149); seed:rxn12568;Ala-Gln_N Source
- H+ [cytoplasm] + Ala-His [cytoplasm] ⇌ H+ [vacuole] + Ala-His [vacuole]. Ala-His transport via proton symport, no gene assigned. NOTES: added after the Biolog update (PR #149); seed:rxn12594;Ala-His_N Source
- H+ [cytoplasm] + Ala-Asp [cytoplasm] ⇌ H+ [vacuole] + Ala-Asp [vacuole]. ala-L-asp-L transport via proton symport, no gene assigned. NOTES: added after the Biolog update (PR #149); seed:rxn12628;Ala-Asp_N Source
- H+ [cytoplasm] + Gly-Glu [cytoplasm] ⇌ H+ [vacuole] + Gly-Glu [vacuole]. Gly-Glu transport via proton symport (cytosol to vacuole), no gene assigned. NOTES: added after the Biolog update (PR #149); Gly-Glu_N Source
- L-methionine [cytoplasm] ⇌ L-methionine [vacuole]. L-methionine transport, vacuoluar, no gene assigned. NOTES: added after the Biolog update (PR #149); L-methionine_N Source
- L-threonine [cytoplasm] ⇌ L-threonine [vacuole]. L-threonine transport, vacuoluar, no gene assigned. NOTES: added after the Biolog update (PR #149); L-threonine_N Source
- H+ [cytoplasm] + Met-Ala [cytoplasm] ⇌ H+ [vacuole] + Met-Ala [vacuole]. Met-Ala transport via proton symport (cytosol to vacuole), no gene assigned. NOTES: added after the Biolog update (PR #149); Met-Ala_N Source
- H+ [cytoplasm] + Ala-Leu [cytoplasm] ⇌ H+ [vacuole] + Ala-Leu [vacuole]. Ala-Leu transport via proton symport (cytosol to vacuole), no gene assigned. NOTES: added after the Biolog update (PR #149); Ala-Leu_N Source
- H+ [cytoplasm] + Ala-Gly [cytoplasm] ⇌ H+ [vacuole] + Ala-Gly [vacuole]. L-alanylglycine transport via proton antiport, no gene assigned. NOTES: added after the Biolog update (PR #149); seed:rxn12625;Ala-Gly_N Source
- H+ [cytoplasm] + Gly-Asn [cytoplasm] ⇌ H+ [vacuole] + Gly-Asn [vacuole]. Gly-Asn transport via proton symport, no gene assigned. NOTES: added after the Biolog update (PR #149); Gly-Asn_N Source
- H+ [cytoplasm] + L-alanine [cytoplasm] ⇌ H+ [vacuole] + L-alanine [vacuole]. L-alanine transport in via proton symport, no gene assigned. NOTES: added after the Biolog update (PR #149); rhea:29443;L-alanine_N Source
- H+ [cytoplasm] + L-glycine [cytoplasm] ⇌ H+ [vacuole] + L-glycine [vacuole]. Glycine transport (vacuole), no gene assigned. NOTES: added after the Biolog update (PR #149); rhea:28899;L-glycine_N Source
- ATP [cytoplasm] + ADP [vacuole] ⇌ ADP [cytoplasm] + ATP [vacuole]. ATP transport (EC 2.7.4.6), no gene assigned. NOTES: added after Gapfilling (PR #185); rhea:34999; unknown transporter
- D-mannose 6-phosphate [cytoplasm] ⇌ D-mannose 6-phosphate [vacuole]. D-mannose 6-phosphate transport, no gene assigned. NOTES: added after Gapfilling (PR #185); seed:rxn08880; unknown transporter
- H+ [vacuole] + polyphosphate [vacuole] ⇌ H+ [cytoplasm] + polyphosphate [cytoplasm]. polyphosphate transport, v-c, no gene assigned. NOTES: Volatile esters and polyphosphate curation (PR #337)
- H+ [vacuole] + L-arginine [cytoplasm] → H+ [cytoplasm] + L-arginine [vacuole]. L-arganine transport, encoded by YPQ1 or VBA2.
- L-arginine [vacuole] ⇌ L-arginine [cytoplasm]. Probable vacuolar amino acid transporter YPQ3 (PQ-loop repeat-containing protein 3) (Protein RTC2) (Restriction of telomere capping protein 2), encoded by RTC2 or YPQ2. NOTES: added after new annotation (PR #142)
- H+ [vacuole] + L-asparagine [cytoplasm] → H+ [cytoplasm] + L-asparagine [vacuole]. L-asparagine transport, encoded by AVT1.
- H+ [vacuole] + L-asparagine [vacuole] → H+ [cytoplasm] + L-asparagine [cytoplasm]. L-aspartate transport, encoded by AVT3 or AVT4.
- H+ [vacuole] + L-glutamine [cytoplasm] → H+ [cytoplasm] + L-glutamine [vacuole]. L-glutamine transport, encoded by AVT1.
- H+ [vacuole] + L-glutamine [vacuole] → H+ [cytoplasm] + L-glutamine [cytoplasm]. L-glutamine transport, encoded by AVT3 or AVT4.
- H+ [vacuole] + L-histidine [cytoplasm] → H+ [cytoplasm] + L-histidine [vacuole]. L-histidine transport, vacuolar, encoded by YPQ1 or VBA2 or VBA3 or VBA1.
- L-histidine [vacuole] ⇌ L-histidine [cytoplasm]. Probable vacuolar amino acid transporter YPQ3 (PQ-loop repeat-containing protein 3) (Protein RTC2) (Restriction of telomere capping protein 2), encoded by RTC2 or YPQ2. NOTES: added after new annotation (PR #142)
- L-isoleucine [vacuole] ⇌ L-isoleucine [cytoplasm]. L-isoleucine transport, encoded by ATG22.
- H+ [vacuole] + L-isoleucine [cytoplasm] → H+ [cytoplasm] + L-isoleucine [vacuole]. L-isoleucine transport, encoded by AVT1.
- H+ [vacuole] + L-isoleucine [vacuole] → H+ [cytoplasm] + L-isoleucine [cytoplasm]. L-isoleucine transport, encoded by AVT3 or AVT4.
- L-leucine [vacuole] ⇌ L-leucine [cytoplasm]. L-leucine transport, vacuoluar, encoded by ATG22.
- H+ [vacuole] + L-leucine [cytoplasm] → H+ [cytoplasm] + L-leucine [vacuole]. L-leucine transport, vacuoluar, encoded by AVT1.
- H+ [vacuole] + L-leucine [vacuole] → H+ [cytoplasm] + L-leucine [cytoplasm]. L-leucine transport, vacuoluar, encoded by AVT3 or AVT4.
- H+ [vacuole] + L-lysine [cytoplasm] → H+ [cytoplasm] + L-lysine [vacuole]. L-lysine transport, encoded by YPQ1 or VBA2 or VBA3 or VBA1.
- L-lysine [vacuole] ⇌ L-lysine [cytoplasm]. Probable vacuolar amino acid transporter YPQ3 (PQ-loop repeat-containing protein 3) (Protein RTC2) (Restriction of telomere capping protein 2), encoded by RTC2 or YPQ2. NOTES: added after new annotation (PR #142)
- L-tyrosine [vacuole] ⇌ L-tyrosine [cytoplasm]. L-tyrosine transport, encoded by ATG22.
- H+ [vacuole] + L-tyrosine [cytoplasm] → H+ [cytoplasm] + L-tyrosine [vacuole]. L-tyrosine transport, encoded by VBA2 or AVT1.
- H+ [vacuole] + L-tyrosine [vacuole] → H+ [cytoplasm] + L-tyrosine [cytoplasm]. L-tyrosine transport, encoded by AVT3 or AVT4.

Subsystem: Transport [c, v]